One subsystem of AGORA2 Streptococcus pneumoniae BS457, a genome-scale metabolic model of Streptococcus pneumoniae BS457, version 2.01: 5 reactions and 3 genes.

- Chloramphenicol + H+ + NADPH <=> H2O + NADP+ + Nitrosochloramphenicol in the cytosol. Chloramphenicol Microbiota nitroreduction, encoded by 512768.4.541.peg.
- Clonazepam + 3 H+ + 3 NADPH <=> 7-Aminoclonazepam + 2 H2O + 3 NADP+ in the cytosol. Clonazepam Microbiota nitroreduction, encoded by 512768.4.541.peg.
- Gemcitabine + H2O + H+ => 2,2-Difluorodeoxyuridine + Ammonium in the cytosol. Cytidine Deaminase (Gemcitabine), encoded by 512768.4.1644.peg.
- H2O + Lactulose => D-Fructose + D-Galactose in the extracellular space. B-Galactosidase (Lactulose), Extracellular, encoded by 512768.4.886_8.peg.
- 3 H+ + 3 NADPH + Nitrazepam, Benzalin, Neozepam <=> 7-Amino Nitrozepam + 2 H2O + 3 NADP+ in the cytosol. Nitrazepam Microbiota nitroreduction, encoded by 512768.4.541.peg.

Genes: 512768.4.541.peg, 512768.4.1644.peg, 512768.4.886_8.peg

Subsystem: Drug metabolism